Butanoate metabolism in an organism or community that the file does not name
Subsystem of MegaModel for ASV00053 from 10 GCFs (ModelSEED/ProjectNotebooks), a genome-scale metabolic model of an organism or community that the file does not name. It holds 4 reactions and 6 genes.
The model file names no subsystems; reactions are grouped by the subsystem or pathway that their identifiers have in BiGG, VMH, KEGG or MetaCyc, so a group may be only a fragment of its pathway.

1. R R butanediol dehydrogenase, EC 1.1.1.4
   R R 2 3 Butanediol + Nicotinamide adenine dinucleotide <=> (R)-Acetoin + proton + Nicotinamide adenine dinucleotide - reduced  (cytosol)
   Genes: SPAF_RS04725 or SPAF_RS08230

2. acetoin dehydrogenase, EC 1.1.1.5
   (R)-Acetoin + Nicotinamide adenine dinucleotide => Diacetyl + proton + Nicotinamide adenine dinucleotide - reduced  (cytosol)
   Genes: SPAF_RS04725

3. acetoin dehydrogenase complex, EC 2.3.1.190
   (R)-Acetoin + Coenzyme A + Nicotinamide adenine dinucleotide <=> Acetaldehyde + Acetyl-CoA + proton + Nicotinamide adenine dinucleotide - reduced  (cytosol)
   Genes: SPAF_RS05415 and SPAF_RS05410 and SPAF_RS05425 and SPAF_RS05420

4. (S,S)-Butane-2,3-diol:NAD+ oxidoreductase, EC 1.1.1.76
   (S,S)-2,3-Butanediol + Nicotinamide adenine dinucleotide <=> (S)-Acetoin + proton + Nicotinamide adenine dinucleotide - reduced  (cytosol)
   Genes: SPAF_RS08230